A KEGG organism pathway
Organism: Parus major (Great Tit) (Eukaryotes > Animals > Birds > Passeriformes) (part 4 of 13)
The steps and any description are KEGG's general ones. This genome's genes are matched to them by orthology.

Reaction sequence 41:
3) 1-Phosphatidyl-D-myo-inositol 4,5-bisphosphate <=> D-myo-Inositol 1,4,5-trisphosphate. 1-Phosphatidyl-D-myo-inositol 4,5-bisphosphate + H2O <=> D-myo-Inositol 1,4,5-trisphosphate + 1,2-Diacyl-sn-glycerol (R03435, EC 3.1.4.11). Catalysed by phosphatidylinositol phospholipase C, gamma-1: 107200506, PLCG1 (107213300); phosphatidylinositol phospholipase C, delta: PLCD1 (107200537), PLCD4 (107207601), PLCD3 (107215288); phosphatidylinositol phospholipase C, beta: PLCB1 (107201330), PLCB4 (107201331), PLCB2 (107205812); phosphatidylinositol phospholipase C, gamma-2: PLCG2 (107209788); phosphatidylinositol phospholipase C, epsilon: PLCE1 (107206711); phosphatidylinositol phospholipase C, eta: PLCH1 (107208824), PLCH2 (107213640).
4) D-myo-Inositol 1,4,5-trisphosphate <=> 1D-myo-Inositol 1,3,4,5-tetrakisphosphate. ATP + D-myo-Inositol 1,4,5-trisphosphate <=> ADP + 1D-myo-Inositol 1,3,4,5-tetrakisphosphate (R03433, EC 2.7.1.127). Catalysed by 1D-myo-inositol-triphosphate 3-kinase: ITPKB (107202360), ITPKA (107205795).

Reaction sequence 42:
1) L-Tryptophan <=> 5-Hydroxy-L-tryptophan. Tetrahydrobiopterin + L-Tryptophan + Oxygen <=> 5-Hydroxy-L-tryptophan + Dihydrobiopterin + H2O (R01814, EC 1.14.16.4). Catalysed by tryptophan 5-monooxygenase: TPH2 (107204683), TPH1 (107205260).
2) 5-Hydroxy-L-tryptophan <=> Serotonin. 5-Hydroxy-L-tryptophan <=> Serotonin + CO2 (R02701, EC 4.1.1.28). Catalysed by aromatic-L-amino-acid/L-tryptophan decarboxylase: DDC (107216322).
3) Serotonin <=> N-Acetylserotonin. Acetyl-CoA + Serotonin <=> CoA + N-Acetylserotonin (R02911, EC 2.3.1.87). Catalysed by arylalkylamine N-acetyltransferase: AANAT (107212354).
4) N-Acetylserotonin <=> Melatonin. S-Adenosyl-L-methionine + N-Acetylserotonin <=> S-Adenosyl-L-homocysteine + Melatonin (R03130, EC 2.1.1.4). Catalysed by acetylserotonin O-methyltransferase: ASMT (107211015).

Reaction sequence 43 (genes listed for only part of it):
1) L-Histidine <=> Urocanate. L-Histidine <=> Urocanate + Ammonia (R01168, EC 4.3.1.3). Catalysed by histidine ammonia-lyase: HAL (107205012).
2) Urocanate <=> 4-Imidazolone-5-propanoate. 4-Imidazolone-5-propanoate <=> Urocanate + H2O (R02914, EC 4.2.1.49). Catalysed by urocanate hydratase: UROC1 (107210479).
3) 4-Imidazolone-5-propanoate <=> N-Formimino-L-glutamate. 4-Imidazolone-5-propanoate + H2O <=> N-Formimino-L-glutamate (R02288, EC 3.5.2.7). Catalysed by imidazolonepropionase: AMDHD1 (107205013).
4) N-Formimino-L-glutamate <=> N-Formyl-L-glutamate. Reaction R02286. No gene is listed for this step.
5) N-Formyl-L-glutamate <=> L-Glutamate. Reaction R00525. No gene is listed for this step.
Alternative to steps 4-5: N-Formimino-L-glutamate <=> L-Glutamate. 5-Formiminotetrahydrofolate + L-Glutamate <=> Tetrahydrofolate + N-Formimino-L-glutamate (R02287, EC 2.1.2.5). Catalysed by glutamate formiminotransferase / formiminotetrahydrofolate cyclodeaminase: FTCD (107207263).

Reaction sequence 44:
1) Glycine + Lipoylprotein <=> [Protein]-S8-aminomethyldihydrolipoyllysine + CO2 (R03425, EC 1.4.4.2). Catalysed by glycine cleavage system P protein (glycine dehydrogenase): GLDC (107215922).
2) [Protein]-S8-aminomethyldihydrolipoyllysine + Tetrahydrofolate <=> Dihydrolipoylprotein + 5,10-Methylenetetrahydrofolate + Ammonia (R04125, EC 2.1.2.10). Catalysed by glycine cleavage system T protein (aminomethyltransferase): AMT (107210475).
3) Dihydrolipoylprotein <=> Lipoylprotein. Dihydrolipoylprotein + NAD+ <=> Lipoylprotein + NADH + H+ (R03815, EC 1.8.1.4). Catalysed by dihydrolipoyl dehydrogenase: DLD.
4) From the substrate of step 2: Glycine + Tetrahydrofolate <=> Ammonia + 5,10-Methylenetetrahydrofolate. Glycine + Tetrahydrofolate + NAD+ <=> 5,10-Methylenetetrahydrofolate + Ammonia + CO2 + NADH + H+ (R01221, EC 1.4.1.27). Catalysed by glycine cleavage system P protein (glycine dehydrogenase): GLDC; dihydrolipoyl dehydrogenase: DLD; glycine cleavage system T protein (aminomethyltransferase): AMT; glycine cleavage system H protein: GCSH (107209840).

Reaction sequence 45:
1) D-Galactose <=> alpha-D-Galactose (R10619, EC 5.1.3.3). Catalysed by aldose 1-epimerase: GALM (107202195).
2) alpha-D-Galactose <=> alpha-D-Galactose 1-phosphate. ATP + alpha-D-Galactose <=> ADP + alpha-D-Galactose 1-phosphate (R01092, EC 2.7.1.6). Catalysed by galactokinase: GALK1 (107212405).
3) alpha-D-Galactose 1-phosphate + UDP-glucose <=> UDP-alpha-D-galactose + D-Glucose 1-phosphate. UDP-glucose + alpha-D-Galactose 1-phosphate <=> D-Glucose 1-phosphate + UDP-alpha-D-galactose (R00955, EC 2.7.7.12). Catalysed by UDPglucose--hexose-1-phosphate uridylyltransferase: GALT (107198180).
4) UDP-alpha-D-galactose <=> UDP-glucose. UDP-glucose <=> UDP-alpha-D-galactose (R00291, EC 5.1.3.2). Catalysed by UDP-glucose 4-epimerase: GALE (107214262).

Reaction sequence 46:
1) N-Acylsphingosine <=> Galactosylceramide. UDP-alpha-D-galactose + N-Acylsphingosine <=> UDP + Galactosylceramide (R01500, EC 2.4.1.47). Catalysed by ceramide galactosyltransferase: UGT8 (107203102), 107206597.
2) Galactosylceramide <=> Sulfatide. 3'-Phosphoadenylyl sulfate + Galactosylceramide <=> Adenosine 3',5'-bisphosphate + Sulfatide (R04017, EC 2.8.2.11). Catalysed by galactosylceramide sulfotransferase: GAL3ST1 (107211434).
3) New starting compound: 1-Alkyl-2-acylglycerol <=> Galactosyl-1-alkyl-2-acylglycerol. 1-Alkyl-2-acylglycerol + UDP-alpha-D-galactose <=> Galactosyl-1-alkyl-2-acylglycerol + UDP (R10804, EC 2.4.1.47). Catalysed by ceramide galactosyltransferase: UGT8, 107206597.
4) Galactosyl-1-alkyl-2-acylglycerol <=> Seminolipid. 3'-Phosphoadenylyl sulfate + Galactosyl-1-alkyl-2-acylglycerol <=> Adenosine 3',5'-bisphosphate + Seminolipid (R10805, EC 2.8.2.11). Catalysed by galactosylceramide sulfotransferase: GAL3ST1.

Reaction sequence 47 (genes listed for only part of it):
1) Dermatan sulfate <=> (GalNAc)2 (GlcA)1 (LIdoA)1 (S)3. Reaction R07820. No gene is listed for this step.
2) (GalNAc)2 (GlcA)1 (LIdoA)1 (S)3 <=> (GalNAc)2 (GlcA)1 (LIdoA)1 (S)2. G13041 + H2O <=> G13042 + Sulfate (R07821, EC 3.1.6.13). Catalysed by iduronate 2-sulfatase: IDS.
3) (GalNAc)2 (GlcA)1 (LIdoA)1 (S)2 <=> (GalNAc)2 (GlcA)1 (S)2. G13042 + H2O <=> G12336 + L-Iduronic acid (R07822, EC 3.2.1.76). Catalysed by L-iduronidase: IDUA.
4) (GalNAc)2 (GlcA)1 (S)2 <=> (GalNAc)2 (GlcA)1 (S)1. G12336 + H2O <=> G13043 + Sulfate (R07823, EC 3.1.6.12). Catalysed by arylsulfatase B: ARSB (107216097).
5) (GalNAc)2 (GlcA)1 (S)1 <=> DWA-2. G13043 + H2O <=> DWA-2 + N-Acetylgalactosamine (R07824, EC 3.2.1.35). Catalysed by hyaluronoglucosaminidase: 107204172, SPAM1 (107204979), 107210418, HYAL2 (107210441), HYAL1 (107210442).

Reaction sequence 48:
1) Acetyl-CoA <=> Malonyl-CoA. ATP + Acetyl-CoA + HCO3- <=> ADP + Orthophosphate + Malonyl-CoA (R00742, EC 6.4.1.2). Catalysed by acetyl-CoA carboxylase / biotin carboxylase 2: ACACB (107211484); acetyl-CoA carboxylase / biotin carboxylase 1: ACACA (107212824).
2) Malonyl-CoA <=> Malonyl-[acyl-carrier protein]. Malonyl-CoA + Acyl-carrier protein <=> CoA + Malonyl-[acyl-carrier protein] (R01626, EC 2.3.1.39, 2.3.1.85). Catalysed by [acyl-carrier-protein] S-malonyltransferase: MCAT (107204586); fatty acid synthase, animal type: FASN.
3) From the substrate of step 1: Acetyl-CoA <=> Acetyl-[acyl-carrier protein]. Acetyl-CoA + Acyl-carrier protein <=> CoA + Acetyl-[acyl-carrier protein] (R01624, EC 2.3.1.85). Catalysed by fatty acid synthase, animal type: FASN.
4) Acetyl-[acyl-carrier protein] + Malonyl-[acyl-carrier protein] <=> Acetoacetyl-[acp]. Reaction R04355 (FASN, OXSM), as in step 1 of reaction sequence 1.

Reaction sequence 49:
1) sn-Glycerol 3-phosphate <=> 1-Acyl-sn-glycerol 3-phosphate. sn-Glycerol 3-phosphate + Acyl-CoA <=> 1-Acyl-sn-glycerol 3-phosphate + CoA (R00851, EC 2.3.1.15). Catalysed by glycerol-3-phosphate O-acyltransferase 1/2: GPAM (107206784), GPAT2 (107213869); glycerol-3-phosphate O-acyltransferase 3/4: GPAT3 (107203464), 107203474, GPAT4 (107213944).
2) 1-Acyl-sn-glycerol 3-phosphate <=> Phosphatidate. Phosphatidate + CoA <=> 1-Acyl-sn-glycerol 3-phosphate + Acyl-CoA (R02241, EC 2.3.1.51). Catalysed by lysophosphatidate acyltransferase: AGPAT2 (107212080), 107212842, AGPAT1 (107215046); lysocardiolipin and lysophospholipid acyltransferase: LCLAT1 (107202241); lysophospholipid acyltransferase 1/2: MBOAT1 (107200895), MBOAT2 (107202215); lysophosphatidic acid acyltransferase / lysophosphatidylinositol acyltransferase: AGPAT4 (107202388), AGPAT3 (107209315); lysophosphatidiate acyltransferase: AGPAT5 (107201959).
3) Phosphatidate <=> 1,2-Diacyl-sn-glycerol. Phosphatidate + H2O <=> 1,2-Diacyl-sn-glycerol + Orthophosphate (R02239, EC 3.1.3.4). Catalysed by phospholipid phosphatase: PLPP3 (107207902), PLPP2 (107215342), PLPP1 (107216077); phosphatidate phosphatase LPIN: LPIN2 (107199837), LPIN1 (107201985), 107213065.
4) 1,2-Diacyl-sn-glycerol <=> Triacylglycerol. Triacylglycerol + CoA <=> 1,2-Diacyl-sn-glycerol + Acyl-CoA (R02251, EC 2.3.1.20). Catalysed by diacylglycerol O-acyltransferase 2: 107204039, DGAT2 (107211569).

Reaction sequence 50:
1) D-Fructose 6-phosphate <=> D-Glucosamine 6-phosphate. L-Glutamine + D-Fructose 6-phosphate <=> L-Glutamate + D-Glucosamine 6-phosphate (R00768, EC 2.6.1.16). Catalysed by glutamine---fructose-6-phosphate transaminase (isomerizing): GFPT2 (107210891), GFPT1 (107213942).
2) D-Glucosamine 6-phosphate <=> N-Acetyl-D-glucosamine 6-phosphate. Acetyl-CoA + D-Glucosamine 6-phosphate <=> CoA + N-Acetyl-D-glucosamine 6-phosphate (R02058, EC 2.3.1.4). Catalysed by glucosamine-phosphate N-acetyltransferase: GNPNAT1 (107206469).
3) N-Acetyl-D-glucosamine 6-phosphate <=> N-Acetyl-alpha-D-glucosamine 1-phosphate (R08193, EC 5.4.2.3). Catalysed by phosphoacetylglucosamine mutase: PGM3 (107201693).
4) N-Acetyl-alpha-D-glucosamine 1-phosphate <=> UDP-N-acetyl-alpha-D-glucosamine. UTP + N-Acetyl-alpha-D-glucosamine 1-phosphate <=> Diphosphate + UDP-N-acetyl-alpha-D-glucosamine (R00416, EC 2.7.7.23). Catalysed by UDP-N-acetylglucosamine/UDP-N-acetylgalactosamine diphosphorylase: UAP1 (107198633), UAP1L1 (107212037).

Reaction sequence 51:
1) L-Ornithine <=> L-Glutamate 5-semialdehyde. L-Ornithine + 2-Oxoglutarate <=> L-Glutamate 5-semialdehyde + L-Glutamate (R00667, EC 2.6.1.13). Catalysed by ornithine--oxo-acid transaminase: OAT (107207076).
2) L-Glutamate 5-semialdehyde <=> (S)-1-Pyrroline-5-carboxylate. L-Glutamate 5-semialdehyde <=> (S)-1-Pyrroline-5-carboxylate + H2O (R03314). Non-enzymatic.
3) (S)-1-Pyrroline-5-carboxylate <=> L-Proline. L-Proline + NAD+ <=> (S)-1-Pyrroline-5-carboxylate + NADH + H+ (R01248, EC 1.5.1.2). Catalysed by pyrroline-5-carboxylate reductase: PYCR3 (107200363), PYCR1 (107212326). Alternatively: L-Proline + NADP+ <=> (S)-1-Pyrroline-5-carboxylate + NADPH + H+ (R01251, EC 1.5.1.2). Catalysed by pyrroline-5-carboxylate reductase: PYCR3, PYCR1.
4) L-Proline <=> (S)-1-Pyrroline-5-carboxylate. L-Proline + Quinone <=> (S)-1-Pyrroline-5-carboxylate + Hydroquinone (R01253, EC 1.5.5.2). Catalysed by proline dehydrogenase: 107211479.

Reaction sequence 52:
1) 3-Phospho-D-glycerate <=> 3-Phosphonooxypyruvate. 3-Phospho-D-glycerate + NAD+ <=> 3-Phosphonooxypyruvate + NADH + H+ (R01513, EC 1.1.1.95). Catalysed by D-3-phosphoglycerate dehydrogenase / 2-oxoglutarate reductase: PHGDH (107208479).
2) 3-Phosphonooxypyruvate <=> O-Phospho-L-serine. O-Phospho-L-serine + 2-Oxoglutarate <=> 3-Phosphonooxypyruvate + L-Glutamate (R04173, EC 2.6.1.52). Catalysed by phosphoserine aminotransferase: PSAT1 (107216232).
3) O-Phospho-L-serine <=> L-Serine. O-Phospho-L-serine + H2O <=> L-Serine + Orthophosphate (R00582, EC 3.1.3.3). Catalysed by phosphoserine phosphatase: PSPH (107212750).

Reaction sequence 53:
1) L-Glutamate <=> 4-Aminobutanoate. L-Glutamate <=> 4-Aminobutanoate + CO2 (R00261, EC 4.1.1.15). Catalysed by glutamate decarboxylase: GAD2 (107200686), GAD1 (107207604).
2) 4-Aminobutanoate <=> Succinate semialdehyde. 4-Aminobutanoate + 2-Oxoglutarate <=> Succinate semialdehyde + L-Glutamate (R01648, EC 2.6.1.19). Catalysed by 4-aminobutyrate aminotransferase / (S)-3-amino-2-methylpropionate transaminase: ABAT (107211090).
3) Succinate semialdehyde <=> Succinate. Succinate semialdehyde + NAD+ + H2O <=> Succinate + NADH + H+ (R00713, EC 1.2.1.24). Catalysed by succinate-semialdehyde dehydrogenase: ALDH5A1 (107215792).

Reaction sequence 54:
1) 1D-myo-Inositol 1,3,4-trisphosphate <=> 1D-myo-Inositol 1,3,4,6-tetrakisphosphate. ATP + 1D-myo-Inositol 1,3,4-trisphosphate <=> ADP + 1D-myo-Inositol 1,3,4,6-tetrakisphosphate (R03429, EC 2.7.1.159). Catalysed by inositol-1,3,4-trisphosphate 5/6-kinase / inositol-tetrakisphosphate 1-kinase: ITPK1 (107205493).
2) 1D-myo-Inositol 1,3,4,6-tetrakisphosphate <=> 1D-myo-Inositol 1,3,4,5,6-pentakisphosphate. ATP + 1D-myo-Inositol 1,3,4,6-tetrakisphosphate <=> ADP + 1D-myo-Inositol 1,3,4,5,6-pentakisphosphate (R03478, EC 2.7.1.140). Catalysed by inositol-polyphosphate multikinase: IPMK (107215911).
3) 1D-myo-Inositol 1,3,4,5,6-pentakisphosphate <=> Phytic acid. Phytic acid + ADP <=> 1D-myo-Inositol 1,3,4,5,6-pentakisphosphate + ATP (R05202, EC 2.7.1.158). Catalysed by inositol-pentakisphosphate 2-kinase: IPPK (107210141).

Reaction sequence 55:
1) (Gal)2 (GlcA)1 (Xyl)1 (Ser)1 <=> (Gal)2 (GalNAc)1 (GlcA)1 (Xyl)1 (Ser)1. UDP-N-acetyl-D-galactosamine + G00157 <=> UDP + G00158 (R05929, EC 2.4.1.174). Catalysed by chondroitin sulfate N-acetylgalactosaminyltransferase 1/2: CSGALNACT1 (107203353), CSGALNACT2 (107207041).
2) (Gal)2 (GalNAc)1 (GlcA)1 (Xyl)1 (Ser)1 <=> (Gal)2 (GalNAc)1 (GlcA)2 (Xyl)1 (Ser)1. UDP-D-glucuronate + G00158 <=> UDP + G00159 (R05931, EC 2.4.1.226). Catalysed by chondroitin polymerizing factor: CHPF (107207171); chondroitin polymerizing factor 2: CHPF2 (107199845); chondroitin sulfate synthase: CHSY1 (107209427), CHSY3 (107216421).
3) (Gal)2 (GalNAc)1 (GlcA)2 (Xyl)1 (Ser)1 <=> (Gal)2 (GalNAc)2 (GlcA)2 (Xyl)1 (Ser)1. UDP-N-acetyl-D-galactosamine + G00159 <=> UDP + G00160 (R05932, EC 2.4.1.175). Catalysed by chondroitin polymerizing factor: CHPF; chondroitin sulfate synthase: CHSY1, CHSY3.

Reaction sequence 56:
1) (Gal)2 (GlcA)1 (Xyl)1 (Ser)1 <=> (Gal)2 (GlcA)1 (GlcNAc)1 (Xyl)1 (Ser)1. UDP-N-acetyl-D-glucosamine + G00157 <=> UDP + G00162 (R05930, EC 2.4.1.223). Catalysed by alpha-1,4-N-acetylglucosaminyltransferase EXTL2: EXTL2 (107208067); alpha-1,4-N-acetylglucosaminyltransferase EXTL3: EXTL3 (107201996).
2) (Gal)2 (GlcA)1 (GlcNAc)1 (Xyl)1 (Ser)1 <=> (Gal)2 (GlcA)2 (GlcNAc)1 (Xyl)1 (Ser)1. UDP-D-glucuronate + G00162 <=> UDP + G00163 (R05935, EC 2.4.1.225). Catalysed by glucuronyl/N-acetylglucosaminyl transferase EXT1: EXT1 (107200137), EXTL1 (107213996); glucuronyl/N-acetylglucosaminyl transferase EXT2: EXT2 (107205846).
3) (Gal)2 (GlcA)2 (GlcNAc)1 (Xyl)1 (Ser)1 <=> (Gal)2 (GlcA)2 (GlcNAc)2 (Xyl)1 (Ser)1. UDP-N-acetyl-D-glucosamine + G00163 <=> UDP + G00164 (R05936, EC 2.4.1.224). Catalysed by alpha-1,4-N-acetylglucosaminyltransferase EXTL3: EXTL3.

Reaction sequence 57:
1) L-Arginine <=> Guanidinoacetate. L-Arginine + Glycine <=> L-Ornithine + Guanidinoacetate (R00565, EC 2.1.4.1). Catalysed by glycine amidinotransferase: GATM (107209582).
2) Guanidinoacetate <=> Creatine. S-Adenosyl-L-methionine + Guanidinoacetate <=> S-Adenosyl-L-homocysteine + Creatine (R01883, EC 2.1.1.2). Catalysed by guanidinoacetate N-methyltransferase: GAMT (107215490).
3) Creatine <=> Phosphocreatine. ATP + Creatine <=> ADP + Phosphocreatine (R01881, EC 2.7.3.2). Catalysed by creatine kinase: CKB (107205775), CKMT1A (107209597), CKMT2 (107216376).
4) Phosphocreatine <=> Creatinine. Phosphocreatine <=> Creatinine + Orthophosphate (R07420). Non-enzymatic.

Reaction sequence 58:
1) L-Glutamate <=> L-Glutamyl 5-phosphate. ATP + L-Glutamate <=> ADP + L-Glutamyl 5-phosphate (R00239, EC 2.7.2.11). Catalysed by delta-1-pyrroline-5-carboxylate synthetase: ALDH18A1 (107206749).
2) L-Glutamyl 5-phosphate <=> L-Glutamate 5-semialdehyde. L-Glutamate 5-semialdehyde + Orthophosphate + NADP+ <=> L-Glutamyl 5-phosphate + NADPH + H+ (R03313, EC 1.2.1.41). Catalysed by delta-1-pyrroline-5-carboxylate synthetase: ALDH18A1.
3) L-Glutamate 5-semialdehyde <=> (S)-1-Pyrroline-5-carboxylate. L-Glutamate 5-semialdehyde <=> (S)-1-Pyrroline-5-carboxylate + H2O (R03314). Non-enzymatic.
4) (S)-1-Pyrroline-5-carboxylate <=> L-Proline. Reaction R01251 (PYCR3, PYCR1), as in step 3 of reaction sequence 51.

Reaction sequence 59:
1) Triacylglycerol <=> 1,2-Diacyl-sn-glycerol. Triacylglycerol + H2O <=> 1,2-Diacyl-sn-glycerol + Fatty acid (R02250, EC 3.1.1.3). Catalysed by pancreatic triacylglycerol lipase: 107207153; pancreatic lipase-related protein 3: 107207147; patatin-like phospholipase domain-containing protein 2: 107205005, PNPLA2 (107205543); hepatic triacylglycerol lipase: LIPC (107209235); endothelial lipase: LIPG (107198388).
2) 1,2-Diacyl-sn-glycerol <=> 1-Acylglycerol. 1,2-Diacyl-sn-glycerol + H2O <=> 1-Acylglycerol + Fatty acid (R02687, EC 3.1.1.3). Catalysed by pancreatic triacylglycerol lipase: 107207153; pancreatic lipase-related protein 3: 107207147; patatin-like phospholipase domain-containing protein 2: 107205005, PNPLA2; hepatic triacylglycerol lipase: LIPC; endothelial lipase: LIPG.
3) 1-Acylglycerol <=> Glycerol. 1-Acylglycerol + H2O <=> Glycerol + Fatty acid (R01351, EC 3.1.1.23). Catalysed by acylglycerol lipase: MGLL (107210323).

Reaction sequence 60:
1) Propanoyl-CoA <=> (S)-Methylmalonyl-CoA. ATP + Propanoyl-CoA + HCO3- <=> ADP + Orthophosphate + (S)-Methylmalonyl-CoA (R01859, EC 6.4.1.3). Catalysed by propionyl-CoA carboxylase alpha subunit: PCCA (107205962); propionyl-CoA carboxylase beta subunit: PCCB (107208737).
2) (S)-Methylmalonyl-CoA <=> (R)-Methylmalonyl-CoA. (R)-Methylmalonyl-CoA <=> (S)-Methylmalonyl-CoA (R02765, EC 5.1.99.1). Catalysed by methylmalonyl-CoA/ethylmalonyl-CoA epimerase: MCEE (107209296).
3) (R)-Methylmalonyl-CoA <=> Succinyl-CoA (R00833, EC 5.4.99.2). Catalysed by methylmalonyl-CoA mutase: MMUT (107201755).

Reaction sequence 61:
1) alpha-D-Glucose <=> alpha-D-Glucose 6-phosphate. Reaction R01786 (107206912, 107206960, HK3, 107213868, GCK), as in step 1 of reaction sequence 6.
2) alpha-D-Glucose 6-phosphate <=> D-Glucose 1-phosphate. D-Glucose 1-phosphate <=> alpha-D-Glucose 6-phosphate (R00959, EC 5.4.2.2). Catalysed by phosphoglucomutase: PGM1 (107208365); phosphoglucomutase / phosphopentomutase: PGM2 (107203016).
3) D-Glucose 1-phosphate <=> UDP-glucose. UTP + D-Glucose 1-phosphate <=> Diphosphate + UDP-glucose (R00289, EC 2.7.7.9). Catalysed by UTP--glucose-1-phosphate uridylyltransferase: UGP2 (107201748).

Reaction sequence 62:
1) Choline <=> Betaine aldehyde. Choline + Acceptor <=> Betaine aldehyde + Reduced acceptor (R01025, EC 1.1.99.1). Catalysed by choline dehydrogenase: CHDH (107210295).
2) Betaine aldehyde <=> Betaine. Betaine aldehyde + NAD+ + H2O <=> Betaine + NADH + 2 H+ (R02565, EC 1.2.1.8). Catalysed by aldehyde dehydrogenase family 7 member A1: ALDH7A1. Alternatively: Betaine aldehyde + NADP+ + H2O <=> Betaine + NADPH + 2 H+ (R02566, EC 1.2.1.8). Catalysed by aldehyde dehydrogenase family 7 member A1: ALDH7A1.

Reaction sequence 63:
1) Lactosylceramide <=> GM3. CMP-N-acetylneuraminate + Lactosylceramide <=> CMP + GM3 (R05937, EC 2.4.3.9). Catalysed by lactosylceramide alpha-2,3-sialyltransferase (sialyltransferase 9): ST3GAL5 (107203387).
2) GM3 <=> GD3. CMP-N-acetylneuraminate + GM3 <=> CMP + GD3 (R05940, EC 2.4.3.8). Catalysed by alpha-N-acetylneuraminate alpha-2,8-sialyltransferase (sialyltransferase 8A): ST8SIA1 (107204564).
3) GD3 <=> GT3. CMP-N-acetylneuraminate + GD3 <=> CMP + GT3 (R05947, EC 2.4.3.8). Catalysed by alpha-N-acetyl-neuraminate alpha-2,8-sialyltransferase (sialyltransferase 8E): ST8SIA5 (107198423); alpha-N-acetylneuraminate alpha-2,8-sialyltransferase (sialyltransferase 8A): ST8SIA1.

Reaction sequence 64:
1) Choline <=> Choline phosphate. ATP + Choline <=> ADP + Choline phosphate (R01021, EC 2.7.1.32). Catalysed by choline/ethanolamine kinase: CHKA (107206096).
2) Choline phosphate <=> CDP-choline. CTP + Choline phosphate <=> Diphosphate + CDP-choline (R01890, EC 2.7.7.15). Catalysed by choline-phosphate cytidylyltransferase: PCYT1B (107204024), PCYT1A (107208651).
3) CDP-choline <=> Phosphatidylcholine. CDP-choline + 1,2-Diacyl-sn-glycerol <=> CMP + Phosphatidylcholine (R01321, EC 2.7.8.2). Catalysed by diacylglycerol cholinephosphotransferase: CHPT1 (107204414); choline/ethanolamine phosphotransferase: CEPT1 (107214859).

Reaction sequence 65:
1) Phosphatidylethanolamine <=> Phosphatidyl-N-methylethanolamine. S-Adenosyl-L-methionine + Phosphatidylethanolamine <=> S-Adenosyl-L-homocysteine + Phosphatidyl-N-methylethanolamine (R02056, EC 2.1.1.17). Catalysed by phosphatidylethanolamine/phosphatidyl-N-methylethanolamine N-methyltransferase: PEMT (107211297).
2) Phosphatidyl-N-methylethanolamine <=> Phosphatidyl-N-dimethylethanolamine. S-Adenosyl-L-methionine + Phosphatidyl-N-methylethanolamine <=> S-Adenosyl-L-homocysteine + Phosphatidyl-N-dimethylethanolamine (R03424, EC 2.1.1.71). Catalysed by phosphatidylethanolamine/phosphatidyl-N-methylethanolamine N-methyltransferase: PEMT.
3) Phosphatidyl-N-dimethylethanolamine <=> Phosphatidylcholine. S-Adenosyl-L-methionine + Phosphatidyl-N-dimethylethanolamine <=> S-Adenosyl-L-homocysteine + Phosphatidylcholine (R01320, EC 2.1.1.71). Catalysed by phosphatidylethanolamine/phosphatidyl-N-methylethanolamine N-methyltransferase: PEMT.

Reaction sequence 66:
1) Ethanolamine <=> Ethanolamine phosphate. ATP + Ethanolamine <=> ADP + Ethanolamine phosphate (R01468, EC 2.7.1.82). Catalysed by ethanolamine kinase: ETNK1 (107204769), ETNK2 (107215019); choline/ethanolamine kinase: CHKA.
2) Ethanolamine phosphate <=> CDP-ethanolamine. CTP + Ethanolamine phosphate <=> Diphosphate + CDP-ethanolamine (R02038, EC 2.7.7.14). Catalysed by ethanolamine-phosphate cytidylyltransferase: PCYT2 (107212420).
3) CDP-ethanolamine <=> Phosphatidylethanolamine. CDP-ethanolamine + 1,2-Diacyl-sn-glycerol <=> CMP + Phosphatidylethanolamine (R02057, EC 2.7.8.1). Catalysed by ethanolaminephosphotransferase: SELENOI (107199083), 107200186; choline/ethanolamine phosphotransferase: CEPT1.

Reaction sequence 67 (genes listed for only part of it):
1) D-Glucose 1-phosphate <=> UDP-glucose. Reaction R00289 (UGP2), as in step 3 of reaction sequence 61.
2) UDP-glucose <=> Amylose. UDP-glucose + Amylose <=> UDP + Amylose (R00292, EC 2.4.1.11). Catalysed by glycogen synthase: GYS2 (107205059); glycogenin: GYG1 (107208822), GYG2 (107211785).
3) From the substrate of step 1: D-Glucose 1-phosphate <=> ADP-glucose. Reaction R00948. No gene is listed for this step.
4) ADP-glucose <=> Amylose. Reaction R02421. No gene is listed for this step.
5) Amylose <=> Starch (R02110, EC 2.4.1.18). Catalysed by 1,4-alpha-glucan branching enzyme: GBE1 (107206643).

Reaction sequence 68:
1) Octanoyl-[acp] <=> [Glycine cleavage system H]-N6-octanoyl-L-lysine. Octanoyl-[acp] + Glycine cleavage system H <=> [Glycine cleavage system H]-N6-octanoyl-L-lysine + Acyl-carrier protein (R12428, EC 2.3.1.181). Catalysed by lipoyl(octanoyl) transferase 2: LIPT2 (107212830).
2) [Glycine cleavage system H]-N6-octanoyl-L-lysine <=> Dihydrolipoylprotein. [Glycine cleavage system H]-N6-octanoyl-L-lysine + [Fe-S] cluster scaffold protein carrying a [4Fe-4S]2+ cluster + 2 S-Adenosyl-L-methionine + 2 Reduced [2Fe-2S] ferredoxin + 8 H+ <=> Dihydrolipoylprotein + [Fe-S] cluster scaffold protein + 2 Hydrogen sulfide + 4 Fe2+ + 2 L-Methionine + 2 5'-Deoxyadenosine + 2 Oxidized [2Fe-2S] ferredoxin (R12424, EC 2.8.1.8). Catalysed by lipoyl synthase: LIAS (107202844).
3) Dihydrolipoylprotein <=> Enzyme N6-(dihydrolipoyl)lysine. Dihydrolipoylprotein + Lipoyl-carrier protein E2 <=> Glycine cleavage system H + Enzyme N6-(dihydrolipoyl)lysine (R12432, EC 2.3.1.204). Catalysed by lipoyltransferase 1: LIPT1 (107209272).

Reaction sequence 69:
1) Betaine <=> N,N-Dimethylglycine. Betaine + L-Homocysteine <=> N,N-Dimethylglycine + L-Methionine (R02821, EC 2.1.1.5). Catalysed by betaine-homocysteine S-methyltransferase: 107216432.
2) N,N-Dimethylglycine <=> Sarcosine. N,N-Dimethylglycine + Tetrahydrofolate + Electron-transferring flavoprotein <=> Sarcosine + 5,10-Methylenetetrahydrofolate + Reduced electron-transferring flavoprotein (R01565, EC 1.5.8.4). Catalysed by dimethylglycine dehydrogenase: DMGDH (107216431).
3) Sarcosine <=> Glycine. Sarcosine + Tetrahydrofolate + Electron-transferring flavoprotein <=> Glycine + 5,10-Methylenetetrahydrofolate + Reduced electron-transferring flavoprotein (R00611, EC 1.5.8.3). Catalysed by sarcosine dehydrogenase: SARDH (107211981).

Reaction sequence 70:
1) D-Mannose <=> D-Mannose 6-phosphate. ATP + D-Mannose <=> ADP + D-Mannose 6-phosphate (R01326, EC 2.7.1.1). Catalysed by hexokinase: 107206912, 107206960, HK3, 107213868.
2) D-Mannose 6-phosphate <=> D-Mannose 1-phosphate (R01818, EC 5.4.2.8). Catalysed by phosphomannomutase: PMM1 (107204583), PMM2 (107211093).
3) D-Mannose 1-phosphate <=> GDP-mannose. GTP + D-Mannose 1-phosphate <=> Diphosphate + GDP-mannose (R00885, EC 2.7.7.13). Catalysed by mannose-1-phosphate guanylyltransferase: GMPPA (107207172), GMPPB (107210383).

Reaction sequence 71 (genes listed for only part of it):
1) Putrescine <=> N-Acetylputrescine. Reaction R01156. No gene is listed for this step.
2) N-Acetylputrescine <=> N4-Acetylaminobutanal. N-Acetylputrescine + H2O + Oxygen <=> N4-Acetylaminobutanal + Ammonia + Hydrogen peroxide (R04025, EC 1.4.3.4). Catalysed by monoamine oxidase: 107210273, 107212436.
3) N4-Acetylaminobutanal <=> 4-Acetamidobutanoate. N4-Acetylaminobutanal + NAD+ + H2O <=> 4-Acetamidobutanoate + NADH + H+ (R05050, EC 1.2.1.3). Catalysed by aldehyde dehydrogenase (NAD+): ALDH16A1 (107199053), ALDH2 (107211700), ALDH3A2 (107212967); aldehyde dehydrogenase family 9 member A1: ALDH9A1 (107208324); aldehyde dehydrogenase family 7 member A1: ALDH7A1.
4) 4-Acetamidobutanoate <=> 4-Aminobutanoate. Reaction R01987. No gene is listed for this step.

Reaction sequence 72:
1) N-Acylsphingosine <=> Glucosylceramide. UDP-glucose + N-Acylsphingosine <=> UDP + Glucosylceramide (R01497, EC 2.4.1.80). Catalysed by ceramide glucosyltransferase: UGCG (107216091).
2) Glucosylceramide <=> Lactosylceramide. Glucosylceramide + UDP-alpha-D-galactose <=> Lactosylceramide + UDP (R03354, EC 2.4.1.274). Catalysed by beta-1,4-galactosyltransferase 6: B4GALT6 (107200037); beta-1,4-galactosyltransferase 5: B4GALT5 (107213389).

Reaction sequence 73:
1) L-Glutamate <=> gamma-L-Glutamyl-L-cysteine. ATP + L-Glutamate + L-Cysteine <=> ADP + Orthophosphate + gamma-L-Glutamyl-L-cysteine (R00894, EC 6.3.2.2). Catalysed by glutamate---cysteine ligase catalytic subunit: GCLC (107202092); glutamate---cysteine ligase regulatory subunit: GCLM (107208020).
2) gamma-L-Glutamyl-L-cysteine <=> Glutathione. ATP + gamma-L-Glutamyl-L-cysteine + Glycine <=> ADP + Orthophosphate + Glutathione (R00497, EC 6.3.2.3). Catalysed by glutathione synthase: GSS (107213319).

Reaction sequence 74:
1) 7-Dehydrocholesterol <=> Vitamin D3. 7-Dehydrocholesterol + hn <=> Vitamin D3 (R03311). Non-enzymatic.
2) Vitamin D3 <=> Calcidiol. Calcidiol + [Oxidized NADPH---hemoprotein reductase] + H2O <=> Vitamin D3 + [Reduced NADPH---hemoprotein reductase] + Oxygen (R03611, EC 1.14.14.24). Catalysed by vitamin D 25-hydroxylase: 107205333.
3) Calcidiol <=> Calcitriol. Calcidiol + 2 Reduced adrenal ferredoxin + 2 H+ + Oxygen <=> Calcitriol + Oxidized adrenal ferredoxin + H2O (R03610, EC 1.14.15.18). Catalysed by calcidiol 1-monooxygenase (25-hydroxyvitamin D3 1alpha-hydroxylase): 107199279.

Reaction sequence 75:
1) Sphingosine <=> Sphingosine 1-phosphate. Sphingosine + ATP <=> Sphingosine 1-phosphate + ADP (R01926, EC 2.7.1.91). Catalysed by sphingosine kinase: SPHK1 (107212638).
2) Sphingosine 1-phosphate <=> Ethanolamine phosphate. Sphingosine 1-phosphate <=> Ethanolamine phosphate + Hexadecenal (R06516, EC 4.1.2.27). Catalysed by sphinganine-1-phosphate aldolase: SGPL1 (107207015).

Reaction sequence 76:
1) Lactosylceramide <=> Globotriaosylceramide. UDP-D-galactose + Lactosylceramide <=> UDP + Globotriaosylceramide (R05960, EC 2.4.1.228). Catalysed by lactosylceramide 4-alpha-galactosyltransferase: 107204192, 107205156.
2) Globotriaosylceramide <=> Globoside. UDP-N-acetyl-D-galactosamine + Globotriaosylceramide <=> UDP + Globoside (R05962, EC 2.4.1.79). Catalysed by galactosylgalactosylglucosylceramide beta-D-acetylgalactosaminyltransferase: B3GALNT1 (107208685).

Reaction sequence 77:
1) Lactosylceramide <=> Lc3Cer. UDP-N-acetyl-D-glucosamine + Lactosylceramide <=> UDP + Lc3Cer (R05971, EC 2.4.1.206). Catalysed by beta-1,3-N-acetylglucosaminyltransferase 5: B3GNT5 (107208796).
2) Lc3Cer <=> Lc4Cer. UDP-D-galactose + Lc3Cer <=> UDP + Lc4Cer (R06006, EC 2.4.1.86). Catalysed by beta-1,3-galactosyltransferase 5: B3GALT5 (107205142); beta-1,3-galactosyltransferase 1: B3GALT1 (107207453); beta-1,3-galactosyltransferase 2: B3GALT2 (107207931).

Reaction sequence 78:
1) Starch <=> D-Glucose 1-phosphate. Starch + Orthophosphate <=> Amylose + D-Glucose 1-phosphate (R02111, EC 2.4.1.1). Catalysed by glycogen phosphorylase: 107202033, PYGL (107206328); glycogen debranching enzyme: AGL (107208094).

The pathway described above: Metabolic pathways - Parus major (Great Tit)
KEGG pathway pmaj01100
